Valine, leucine and isoleucine degradation in Limosilactobacillus fermentum
Subsystem of Lactobacillus fermentum F-6 (Tjmoutinho/Lactobacillus), a genome-scale metabolic model of Limosilactobacillus fermentum. It holds 6 reactions and 4 genes.
The model file names no subsystems; reactions are grouped by the subsystem or pathway that their identifiers have in BiGG, VMH, KEGG or MetaCyc, so a group may be only a fragment of its pathway.

1. (2S,3S)-3-hydroxy-2-methylbutanoyl-CoA:NAD+ oxidoreductase (rxn02933_c), EC 1.1.1.178, 1.1.1.35
   NAD + 2-methyl-3-hydroxy-butyryl-CoA <=> NADH + H+ + 2-Methylacetoacetyl-CoA  (cytosol)
   Genes: 767453_._3_._peg_._1099 or 767453_._3_._peg_._1099

2. acetyl-CoA:propanoyl-CoA 2-C-acetyltransferase (rxn00676_c), EC 2.3.1.16, 2.3.1.9
   Acetyl-CoA + Propionyl-CoA <=> CoA + 2-Methylacetoacetyl-CoA  (cytosol)
   Genes: 767453_._3_._peg_._1090

3. L-Isoleucine:2-oxoglutarate aminotransferase (rxn01575_c), EC 2.6.1.42
   2-Oxoglutarate + L-Isoleucine <=> L-Glutamate + 3MOP  (cytosol)
   Genes: 767453_._3_._peg_._373 or 767453_._3_._peg_._991

4. L-Valine:2-oxoglutarate aminotransferase (rxn00903_c), EC 2.6.1.42, 2.6.1.6
   2-Oxoglutarate + L-Valine <=> L-Glutamate + 3-Methyl-2-oxobutanoate  (cytosol)
   Genes: 767453_._3_._peg_._373 or 767453_._3_._peg_._991

5. L-Leucine:2-oxoglutarate aminotransferase (rxn00806_c), EC 2.6.1.42, 2.6.1.6, 2.6.1.67
   2-Oxoglutarate + L-Leucine <=> L-Glutamate + 4MOP  (cytosol)
   Genes: 767453_._3_._peg_._373 or 767453_._3_._peg_._991

6. (2S,3S)-3-Hydroxy-2-methylbutanoyl-CoA hydro-liase (rxn02934_c), EC 4.2.1.17
   2-methyl-3-hydroxy-butyryl-CoA => H2O + Tiglyl-CoA  (cytosol)